One subsystem of AGORA2 Lachnoclostridium sp YL32, a genome-scale metabolic model of Lachnoclostridium sp YL32, version 2.01: 10 reactions and 8 genes.
Reactions are grouped by the subsystem they have in other AGORA2 strains.

- H2O + 1D-myo-inositol 1-phosphate(2-) → myo-inositol + phosphate in the cytoplasm. Myo-Inositol 1-Phosphatase (EC 3.1.3.25), encoded by A4V08_RS00835. Rhea 27673; KEGG R01185; MetaNetX MNXR101570.
- myo-inositol + NAD+ → 2-Inosose + H+ + NADH in the cytoplasm. inositol 2 dehydrogenase (EC 1.1.1.18), encoded by A4V08_RS26430. MetaNetX MNXR3109.
- 2-Inosose → D-2,3-Diketo 4-deoxy-epi-inositol + H2O in the cytoplasm. 2-Inosose dehydratase (EC 4.2.1.44), encoded by A4V08_RS03955. MetaNetX MNXR73960.
- D-2,3-Diketo 4-deoxy-epi-inositol + H2O → 2-deoxy-5-keto-D-gluconic acid + H+ in the cytoplasm. D-2,3-Diketo 4-deoxy-epi-inositol dehydratase (EC 3.7.1), encoded by A4V08_RS03935. MetaNetX MNXR87216.
- 5-Deoxy glucuronic acid ⇌ 2-deoxy-5-keto-D-gluconic acid in the cytoplasm. 5-deoxy-glucuronate isomerase (EC 5.3.1.-) (EC 5.3.1.30), encoded by A4V08_RS03930. MetaNetX MNXR18179.
- ATP + 2-deoxy-5-keto-D-gluconic acid → ADP + 6-phosphonato-5-dehydro-2-deoxy-D-gluconate(3-) + H+ in the cytoplasm. 2-Deoxy-5-Keto-D-gluconate kinase (EC 2.7.1.92), encoded by (A4V08_RS26970 or A4V08_RS03940) and A4V08_RS03930. MetaNetX MNXR8291.
- 6-phosphonato-5-dehydro-2-deoxy-D-gluconate(3-) → Dihydroxyacetone phosphate + 3-oxopropanoate in the cytoplasm. 2-Deoxy-5-keto-D-gluconate 6-phosphate aldolase (EC 4.1.2.29), encoded by A4V08_RS03910. MetaNetX MNXR7164.
- D-2,3-Diketo 4-deoxy-epi-inositol + H2O → 5-Deoxy glucuronic acid + H+ in the cytoplasm. D-2,3-Dikety 4-deoxy-epi-inisitol dehydratase (EC 3.7.1.22), encoded by A4V08_RS03935. MetaNetX MNXR75503.
- H2O + 1D-myo-inositol 3-phosphate(2-) → myo-inositol + phosphate in the cytoplasm. Myo-Inositol 3-Phosphatase (EC 3.1.3.25), encoded by A4V08_RS00835. Rhea 30742; KEGG R01187; MetaNetX MNXR101574.
- H2O + 1D-myo-inositol 4-phosphate(2-) → myo-inositol + phosphate in the cytoplasm. Myo-Inositol 4-Phosphatase (EC 3.1.3.25), encoded by A4V08_RS00835. Rhea 30738; KEGG R01186; MetaNetX MNXR101579.

Subsystem: Inositol phosphate metabolism